Sesquiterpenoid and triterpenoid biosynthesis in Mesorhizobium ciceri bv. biserrulae (strain HAMBI 2942 / LMG 23838 / WSM1271)
Subsystem of Path2Models BMID000000140976, a genome-scale metabolic model of Mesorhizobium ciceri bv. biserrulae (strain HAMBI 2942 / LMG 23838 / WSM1271). It holds 3 reactions and 1 gene.
The model assigns no subsystems; reactions are grouped by the KEGG pathway of their KEGG reaction, so a group may be only a fragment of its pathway. Arrows are two-way because the pipeline did not curate directions.

- 2 Farnesyl diphosphate <-> diphosphate(3-) + presqualene diphosphate in the intracellular. farnesyl-diphosphate:farnesyl-diphosphate farnesyltransferase (EC 2.5.1.-, 2.5.1.103, 2.5.1.21, 2.5.1.96), encoded by MetaCyc_GHQ5_3550_MONOMER.
- H(+) + presqualene diphosphate + NADPH <-> diphosphate(3-) + squalene + NADP(+) in the intracellular. presqualene-diphosphate diphosphate-lyase (reducing, squalene-forming) (EC 1.3.1.-, 1.3.1.96, 2.5.1.21), encoded by MetaCyc_GHQ5_3550_MONOMER.
- H(+) + squalene + dioxygen + NADPH <-> (S)-2,3-epoxysqualene + H2O + NADP(+) in the intracellular. squalene,NADPH:oxygen oxidoreductase (2,3-epoxidizing) (EC 1.14.13.132, 1.14.99.7), no gene assigned.